Amino sugar and nucleotide sugar metabolism in Eubacterium sp. 14-2
Subsystem of 1235790.0 (lanl/friendlyNets), a genome-scale metabolic model of Eubacterium sp. 14-2. It holds 14 reactions and 13 genes.
The model file names no subsystems; reactions are grouped by the subsystem or pathway that their identifiers have in BiGG, VMH, KEGG or MetaCyc, so a group may be only a fragment of its pathway.

1. CDPglucose 4,6-hydro-lyase, EC 4.2.1.45
   CDP-glucose => CDP-4-dehydro-6-deoxy-D-glucose + H2O  (cytosol)
   Genes: EOT23586.1

2. N-Acetylneuraminate pyruvate-lyase (N-acetyl-D-mannosamine-forming), EC 2.7.1.59, 4.1.3.3, 4.2.1.66
   Neu5Ac <=> N-Acetyl-D-mannosamine + Pyruvate  (cytosol)
   Genes: EOT26077.1

3. ATP:N-acyl-D-mannosamine 6-phosphotransferase, EC 2.7.1.60
   ATP + N-Acetyl-D-mannosamine => N-Acetylmannosamine 6-phosphate + ADP + H+  (cytosol)
   Genes: EOT26084.1

4. N-Acetyl-D-glucosamine 6-phosphate 2-epimerase, EC 5.1.3.9
   N-Acetyl-D-glucosamine 6-phosphate <=> N-Acetylmannosamine 6-phosphate  (cytosol)
   Genes: EOT26076.1

5. N-Acetyl-D-glucosamine-6-phosphate amidohydrolase, EC 3.5.1.25
   N-Acetyl-D-glucosamine 6-phosphate + H2O <=> Acetate + D-Glucosamine phosphate  (cytosol)
   Genes: EOT26083.1

6. D-glucosamine-6-phosphate aminohydrolase (ketol isomerizing), EC 3.5.99.6
   H2O + D-Glucosamine phosphate => NH3 + D-fructose-6-phosphate  (cytosol)
   Genes: EOT26082.1 or EOT24274.1

7. D-Glucosamine 1-phosphate 1,6-phosphomutase, EC 5.4.2.10
   D-Glucosamine1-phosphate <=> D-Glucosamine phosphate  (cytosol)
   Genes: EOT28292.1 or EOT23366.1

8. UDP-N-acetylmuramate:NADP+ oxidoreductase, EC 1.1.1.158, 1.3.1.98
   NADP + UDP-MurNAc <=> UDP-N-acetylglucosamine enolpyruvate + NADPH + H+  (cytosol)
   Genes: EOT24726.1

9. Acetyl-CoA:D-glucosamine-1-phosphate N-acetyltransferase, EC 2.3.1.157
   D-Glucosamine1-phosphate + Acetyl-CoA => N-Acetyl-D-glucosamine1-phosphate + CoA + H+  (cytosol)
   Genes: EOT27507.1

10. UTP:N-acetyl-alpha-D-glucosamine-1-phosphate uridylyltransferase, EC 2.7.7.23
   UTP + N-Acetyl-D-glucosamine1-phosphate => PPi + UDP-N-acetylglucosamine  (cytosol)
   Genes: EOT27507.1

11. Phosphoenolpyruvate:UDP-N-acetyl-D-glucosamine 1-carboxyvinyl-transferase, EC 2.5.1.7
   UDP-N-acetylglucosamine + Phosphoenolpyruvate => Phosphate + UDP-N-acetylglucosamine enolpyruvate  (cytosol)
   Genes: EOT28247.1

12. UDP-N-acetyl-D-glucosamine:NAD+ 6-oxidoreductase, EC 1.1.1.136
   H2O + 2 NAD + UDP-N-acetylglucosamine <=> UDP-N-acetyl-D-glucosaminouronate + 2 NADH + 3 H+  (cytosol)
   Genes: EOT28356.1

13. UDP-N-acetyl-D-glucosamine 4-epimerase, EC 5.1.3.2, 5.1.3.7
   UDP-N-acetylglucosamine => UDP-N-acetyl-D-galactosamine  (cytosol)

14. UDP-N-acetyl-D-glucosamine 2-epimerase, EC 5.1.3.14
   UDP-N-acetylglucosamine => UDP-N-acetyl-D-mannosamine  (cytosol)